Pentose phosphate pathway in an organism or community that the file does not name
Subsystem of Oleispira_sp_MAG_01_testmultiplegenomes (TheMEMOLab/SalmonMicrobialGenomeAtlas_SMGA), a genome-scale metabolic model of an organism or community that the file does not name. It holds 15 reactions and 13 genes.

1. gluconate 2-dehydrogenase (acceptor)
   Flavin adenine dinucleotide oxidized + D-gluconate => 2-Dehydro-D-gluconate + Flavin adenine dinucleotide reduced  (cytosol)
   Genes: Oleispira_sp._MAG_01__testmultiplegenomes.RAST.CDS.2187

2. Deoxyribokinase, EC 2.7.1.15
   ATP + 2-deoxy-D-ribose => 2-deoxy-D-ribose 5-phosphate(2-) + ADP + proton  (cytosol)
   Genes: Oleispira_sp._MAG_01__testmultiplegenomes.RAST.CDS.418

3. Sedoheptulose 1,7-bisphosphate D-glyceraldehyde-3-phosphate-lyase, EC 4.1.2, 4.1.2.13
   Sedoheptulose 1,7-bisphosphate <=> Dihydroxyacetone phosphate + D-Erythrose 4-phosphate  (cytosol)
   Genes: Oleispira_sp._MAG_01__testmultiplegenomes.RAST.CDS.325

4. Transaldolase, EC 2.2.1.2
   Glyceraldehyde 3-phosphate + Sedoheptulose 7-phosphate <=> D-Erythrose 4-phosphate + D-Fructose 6-phosphate  (cytosol)
   Genes: Oleispira_sp._MAG_01__testmultiplegenomes.RAST.CDS.2018

5. Transketolase, EC 2.2.1.1
   D-Erythrose 4-phosphate + D-xylulose 5-phosphate(2-) <=> D-Fructose 6-phosphate + Glyceraldehyde 3-phosphate  (cytosol)
   Genes: Oleispira_sp._MAG_01__testmultiplegenomes.RAST.CDS.319

6. 2-dehydro-3-deoxy-D-gluconate-6-phosphate
   2-Dehydro-3-deoxy-D-gluconate 6-phosphate <=> Glyceraldehyde 3-phosphate + Pyruvate  (cytosol)
   Genes: Oleispira_sp._MAG_01__testmultiplegenomes.RAST.CDS.1252

7. Transketolase, EC 2.2.1.1
   alpha-D-Ribose 5-phosphate + D-xylulose 5-phosphate(2-) <=> Glyceraldehyde 3-phosphate + Sedoheptulose 7-phosphate  (cytosol)
   Genes: Oleispira_sp._MAG_01__testmultiplegenomes.RAST.CDS.319

8. Glucose 6-Phosphate Dehydrogenase, EC 1.1.1.363, 1.1.1.49
   D-Glucose 6-phosphate + Nicotinamide adenine dinucleotide phosphate <=> 6-phospho-D-glucono-1,5-lactone + proton + Nicotinamide adenine dinucleotide phosphate - reduced  (cytosol)
   Genes: Oleispira_sp._MAG_01__testmultiplegenomes.RAST.CDS.1255

9. 6-Phosphogluconolactonase, EC 3.1.1.31
   6-phospho-D-glucono-1,5-lactone + Water => 6-Phospho-D-gluconate + proton  (cytosol)
   Genes: Oleispira_sp._MAG_01__testmultiplegenomes.RAST.CDS.1254

10. 6-phosphogluconate dehydratase, EC 4.2.1.12
   6-Phospho-D-gluconate => 2-Dehydro-3-deoxy-D-gluconate 6-phosphate + Water  (cytosol)
   Genes: Oleispira_sp._MAG_01__testmultiplegenomes.RAST.CDS.1253

11. Ribokinase, EC 2.7.1.15
   ATP + D-ribose => ADP + proton + alpha-D-Ribose 5-phosphate  (cytosol)
   Genes: Oleispira_sp._MAG_01__testmultiplegenomes.RAST.CDS.418

12. Phosphoribosylpyrophosphate Synthetase, EC 2.7.6.1
   ATP + alpha-D-Ribose 5-phosphate <=> AMP + proton + 5-Phospho-alpha-D-ribose 1-diphosphate  (cytosol)
   Genes: Oleispira_sp._MAG_01__testmultiplegenomes.RAST.CDS.55

13. Ribose-5-Phosphate Isomerase, EC 5.3.1.6
   alpha-D-Ribose 5-phosphate <=> D-ribulose 5-phosphate(2-)  (cytosol)
   Genes: Oleispira_sp._MAG_01__testmultiplegenomes.RAST.CDS.3177

14. Ribulose 5-Phosphate 3-Epimerase, EC 5.1.3.1
   D-ribulose 5-phosphate(2-) <=> D-xylulose 5-phosphate(2-)  (cytosol)
   Genes: Oleispira_sp._MAG_01__testmultiplegenomes.RAST.CDS.1221

15. D-Xylulose 5-phosphate D-glyceraldehyde-3-phosphate-lyase
   hydrogenphosphate + D-xylulose 5-phosphate(2-) => Acetyl phosphate + Glyceraldehyde 3-phosphate + Water  (cytosol)
   Genes: Oleispira_sp._MAG_01__testmultiplegenomes.RAST.CDS.1223